AGORA2 Helicobacter pylori Hp P 25c: Flavonoid, isoflavonoid, and polyphenol metabolism
Organism: Helicobacter pylori Hp P 25c
13 reactions and 8 genes.
Reactions are grouped by the subsystem they have in other AGORA2 strains.

reaction | equation | compartment | EC | gene rule | PMID
Gamma-Coniceine reductase | gamma-Coniceine + Nicotinamide adenine dinucleotide phosphate - reduced ⇌ Coniine + Nicotinamide adenine dinucleotide phosphate | cytoplasm | - | WP_001169423.1 | -
hydroxycinnamoyl-CoA:anthocyanidin 3,5-diglucoside 5-O-glucoside-6-O-hydroxycinnamoyltransferase | Caffeoyl-CoA + Pelargonidin 3,5-di-beta-D-glucoside ⇌ Coenzyme A + proton + Pelargonidin 3-glucoside 5-caffeoylglucoside | cytoplasm | - | AYS75_RS04265 | -
hydroxycinnamoyl-CoA:anthocyanidin 3,5-diglucoside 5-O-glucoside-6-O-hydroxycinnamoyltransferase | Caffeoyl-CoA + Delphinidin 3,5-diglucoside ⇌ Coenzyme A + Delphinidin 3-glucoside 5-caffoyl-glucoside + proton | cytoplasm | - | AYS75_RS04265 | -
hydroxycinnamoyl-CoA:anthocyanidin 3,5-diglucoside 5-O-glucoside-6-O-hydroxycinnamoyltransferase | 4-coumaroyl-CoA(4-) + Pelargonidin 3,5-di-beta-D-glucoside ⇌ Pelargonidin 3-O-beta-D-glucoside 5-O-(6-coumaroyl-beta-D-glucoside) + Coenzyme A | cytoplasm | - | AYS75_RS04265 | -
hydroxycinnamoyl-CoA:anthocyanidin 3,5-diglucoside 5-O-glucoside-6-O-hydroxycinnamoyltransferase | 4-coumaroyl-CoA(4-) + Delphinidin 3,5-diglucoside ⇌ Delphinidin 3-O-beta-D-glucoside 5-O-(6-coumaroyl-beta-D-glucoside) + Coenzyme A | cytoplasm | - | AYS75_RS04265 | -
hydroxycinnamoyl-CoA:anthocyanidin 3,5-diglucoside 5-O-glucoside-6-O-hydroxycinnamoyltransferase | Caffeoyl-CoA + Cyanin ⇌ Cyanidin 3-glucoside 5-caffeoylglucoside + Coenzyme A + proton | cytoplasm | - | AYS75_RS04265 | -
hydroxycinnamoyl-CoA:anthocyanidin 3,5-diglucoside 5-O-glucoside-6-O-hydroxycinnamoyltransferase | 4-coumaroyl-CoA(4-) + Cyanin ⇌ Cyanidin 3-O-beta-D-glucoside 5-O-(6-coumaroyl-beta-D-glucoside) + Coenzyme A | cytoplasm | - | AYS75_RS04265 | -
Malonyl-CoA:anthranilate N-malonyltransferase | anthranilate + Malonyl-CoA ⇌ Coenzyme A + N-Malonylanthranilate | cytoplasm | - | AYS75_RS03985 | -
S-adenosyl-L-methionine:16-methoxy-2,3-dihydro-3-hydroxytabersonine N-methyltransferase | 16-Methoxy-2,3-dihydro-3-hydroxytabersonine + S-Adenosyl-L-methionine ⇌ S-Adenosyl-L-homocysteine + Deacetoxyvindoline + proton | cytoplasm | - | WP_000062729.1 or AYS75_RS02465 | -
S-Adenosyl-L-methionine:5,7,4-trihydroxyflavone 4-O-methyltransferase | S-Adenosyl-L-methionine + Apigenin ⇌ Acacetin + S-Adenosyl-L-homocysteine + proton | cytoplasm | - | AYS75_RS03675 | -
(R)-mandelate:NAD+ 2-oxidoreductase | Nicotinamide adenine dinucleotide + (R)-Mandelate ⇌ Benzoylformate + proton + Nicotinamide adenine dinucleotide - reduced | cytoplasm | - | WP_000860904.1 or AYS75_RS06305 | -
(R)-(+)-Citronellal:NAD+ Oxidoreductase | Water + Nicotinamide adenine dinucleotide + (R)-(+)-Citronellal ⇌ Citronellate + 2 proton + Nicotinamide adenine dinucleotide - reduced | cytoplasm | - | AYS75_RS06305 or WP_000860904.1 | -
(S)-(-)-Citronellal:NAD+ Oxidoreductase | Water + Nicotinamide adenine dinucleotide + (S)-3,7-Dimethyloct-6-enal ⇌ Citronellate + 2 proton + Nicotinamide adenine dinucleotide - reduced | cytoplasm | - | AYS75_RS06305 or WP_000860904.1 | -

Genes: WP_001169423.1, AYS75_RS04265, AYS75_RS03985, WP_000062729.1, AYS75_RS02465, WP_000860904.1, AYS75_RS06305, AYS75_RS03675